Pathway: One carbon pool by folate - Serratia sp. NGAS9
KEGG pathway sern00670
Organism: Serratia sp. NGAS9 (Prokaryotes > Bacteria > Enterobacteria > Serratia)
Projected from a reference pathway through KEGG orthologs, so not all of it need apply to this organism.
Only part of this genome's gene assignments is listed here.
Class: Metabolism > Metabolism of cofactors and vitamins

[Betaine biosynthesis, choline => betaine (module M00555, complete in this genome)]
1) Choline => Betaine aldehyde. Choline + Acceptor <=> Betaine aldehyde + Reduced acceptor (R01025, EC 1.1.99.1). Catalysed by choline dehydrogenase: betA (GUC32_07140).
2) Betaine aldehyde => Betaine. Betaine aldehyde + NAD+ + H2O <=> Betaine + NADH + 2 H+ (R02565, EC 1.2.1.8). Catalysed by betaine-aldehyde dehydrogenase: betB (GUC32_07135). Alternatively: Betaine aldehyde + NADP+ + H2O <=> Betaine + NADPH + 2 H+ (R02566, EC 1.2.1.8). Catalysed by betaine-aldehyde dehydrogenase: betB.

[Further reactions]
* 5,10-Methylenetetrahydrofolate <=> 5,10-Methenyltetrahydrofolate. 5,10-Methylenetetrahydrofolate + NADP+ <=> 5,10-Methenyltetrahydrofolate + NADPH (R01220, EC 1.5.1.5). Catalysed by methylenetetrahydrofolate dehydrogenase (NADP+) / methenyltetrahydrofolate cyclohydrolase: folD (GUC32_05185).
* 5,10-Methenyltetrahydrofolate <=> 10-Formyltetrahydrofolate. 5,10-Methenyltetrahydrofolate + H2O <=> 10-Formyltetrahydrofolate + H+ (R01655, EC 3.5.4.9). Catalysed by methylenetetrahydrofolate dehydrogenase (NADP+) / methenyltetrahydrofolate cyclohydrolase: folD.
* L-Methionine => S-Adenosyl-L-methionine. Orthophosphate + Diphosphate + S-Adenosyl-L-methionine <=> ATP + L-Methionine + H2O (R00177, EC 2.5.1.6). Catalysed by S-adenosylmethionine synthetase: metK (GUC32_20455).
* 5-Methyltetrahydrofolate <=> Tetrahydrofolate. 5-Methyltetrahydrofolate + L-Homocysteine <=> Tetrahydrofolate + L-Methionine (R00946, EC 2.1.1.13). Catalysed by 5-methyltetrahydrofolate--homocysteine methyltransferase: metH (GUC32_22235).
* Tetrahydrofolate <=> 5,10-Methylenetetrahydrofolate. [Protein]-S8-aminomethyldihydrolipoyllysine + Tetrahydrofolate <=> Dihydrolipoylprotein + 5,10-Methylenetetrahydrofolate + Ammonia (R04125, EC 2.1.2.10). Catalysed by glycine cleavage system T protein (aminomethyltransferase): gcvT (GUC32_20140).
* 5,10-Methylenetetrahydrofolate <=> Dihydrofolate. dUMP + 5,10-Methylenetetrahydrofolate <=> Dihydrofolate + dTMP (R02101, EC 2.1.1.45). Catalysed by thymidylate synthase: thyA (GUC32_19630).
* Dihydrofolate <=> Tetrahydrofolate. Tetrahydrofolate + NAD+ <=> Dihydrofolate + NADH + H+ (R00936, EC 1.5.1.3). Catalysed by dihydrofolate reductase: folA (GUC32_03250); dihydromonapterin reductase / dihydrofolate reductase: folM (GUC32_12680).
* Dihydrofolate <=> Tetrahydrofolate. Tetrahydrofolate + NADP+ <=> Dihydrofolate + NADPH + H+ (R00939, EC 1.5.1.3). Catalysed by dihydrofolate reductase: folA; dihydromonapterin reductase / dihydrofolate reductase: folM.
* 5,10-Methylenetetrahydrofolate => 5-Methyltetrahydrofolate. 5-Methyltetrahydrofolate + NAD+ <=> 5,10-Methylenetetrahydrofolate + NADH + H+ (R07168, EC 1.5.1.54). Catalysed by methylenetetrahydrofolate reductase (NADH): metF (GUC32_23595).
* 5,10-Methenyltetrahydrofolate => Folinic acid. Folinic acid <=> 5,10-Methenyltetrahydrofolate + H2O (R02300, EC 2.1.2.10). Catalysed by glycine cleavage system T protein (aminomethyltransferase): gcvT.
* 5,10-Methenyltetrahydrofolate => Tetrahydrofolate. 5'-Phosphoribosylglycinamide + 5,10-Methenyltetrahydrofolate + H2O <=> 5'-Phosphoribosyl-N-formylglycinamide + Tetrahydrofolate (R04326, EC 2.1.2.2). Catalysed by phosphoribosylglycinamide formyltransferase 1: purN (GUC32_18155).
* 10-Formyltetrahydrofolate => Tetrahydrofolate. 10-Formyltetrahydrofolate + H2O <=> Formate + Tetrahydrofolate (R00944, EC 3.5.1.10). Catalysed by formyltetrahydrofolate deformylase: purU (GUC32_13385).
* 10-Formyltetrahydrofolate <=> Tetrahydrofolate. 10-Formyltetrahydrofolate + 5'-Phosphoribosylglycinamide <=> Tetrahydrofolate + 5'-Phosphoribosyl-N-formylglycinamide (R04325, EC 2.1.2.2). Catalysed by phosphoribosylglycinamide formyltransferase 1: purN.
* 10-Formyltetrahydrofolate <=> Tetrahydrofolate. 10-Formyltetrahydrofolate + 1-(5'-Phosphoribosyl)-5-amino-4-imidazolecarboxamide <=> Tetrahydrofolate + 1-(5'-Phosphoribosyl)-5-formamido-4-imidazolecarboxamide (R04560, EC 2.1.2.3). Catalysed by phosphoribosylaminoimidazolecarboxamide formyltransferase / IMP cyclohydrolase: purH (GUC32_01400).
* L-Homocysteine => L-Methionine. S-Methyl-L-methionine + L-Homocysteine <=> 2 L-Methionine (R11063, EC 2.1.1.10). Catalysed by homocysteine S-methyltransferase: mmuM (GUC32_17855).
* Folate => Tetrahydrofolate. Tetrahydrofolate + 2 NAD+ <=> Folate + 2 NADH + 2 H+ (R00937, EC 1.5.1.3). Catalysed by dihydrofolate reductase: folA.
* Folate => Tetrahydrofolate. Tetrahydrofolate + 2 NADP+ <=> Folate + 2 NADPH + 2 H+ (R00940, EC 1.5.1.3). Catalysed by dihydrofolate reductase: folA.
* Folate <=> Dihydrofolate. Dihydrofolate + NAD+ <=> Folate + NADH + H+ (R02235, EC 1.5.1.3). Catalysed by dihydrofolate reductase: folA.
* Folate <=> Dihydrofolate. Dihydrofolate + NADP+ <=> Folate + NADPH + H+ (R02236, EC 1.5.1.3). Catalysed by dihydrofolate reductase: folA.

[Other genes on the map]
* gcvP (GUC32_20130): glycine cleavage system P protein (glycine dehydrogenase) [K00281; EC 1.4.4.2]
* lpdA (GUC32_20605): dihydrolipoyl dehydrogenase [K00382; EC 1.8.1.4]
* gcvH (GUC32_20135): glycine cleavage system H protein [K02437]

[Modules complete in this genome]
* Tetrahydrofolate biosynthesis, GTP => THF (M00126)
* Betaine biosynthesis, choline => betaine (M00555)
* Glycine cleavage system (M00621)
